Thiamine metabolism - Halomonas sp. SS10-MC5
KEGG pathway hcam00730
Organism: Halomonas sp. SS10-MC5 (Prokaryotes > Bacteria > other Gammaproteobacteria > Halomonas)
Genes are placed on KEGG's reference pathway by orthology. The organism may not use every step.
Class: Metabolism > Metabolism of cofactors and vitamins

[Thiamine biosynthesis, prokaryotes, AIR (+ DXP/glycine) => TMP/TPP (module M00895, partly present)]
(1) Sulfur-carrier protein => Adenylyl-[sulfur-carrier protein]. Reaction R07459. No gene is listed for this step.
(2) Adenylyl-[sulfur-carrier protein] => Thiocarboxy-[sulfur-carrier protein]. [Enzyme]-S-sulfanylcysteine + Adenylyl-[sulfur-carrier protein] + Reduced acceptor <=> AMP + Thiocarboxy-[sulfur-carrier protein] + [Enzyme]-cysteine + Acceptor (R07461, EC 2.8.1.4). Catalysed by tRNA uracil 4-sulfurtransferase: thiI (I4484_12065).
(3) New starting compound: Glycine => Iminoglycine. Glycine + Oxygen <=> Iminoglycine + Hydrogen peroxide (R07463, EC 1.4.3.19). Catalysed by glycine oxidase: thiO (I4484_06270).
(4) 1-Deoxy-D-xylulose 5-phosphate + Iminoglycine + Thiocarboxy-[sulfur-carrier protein] => 2-[(2R,5Z)-2-Carboxy-4-methylthiazol-5(2H)-ylidene]ethyl phosphate. 1-Deoxy-D-xylulose 5-phosphate + Iminoglycine + Thiocarboxy-[sulfur-carrier protein] <=> 2-[(2R,5Z)-2-Carboxy-4-methylthiazol-5(2H)-ylidene]ethyl phosphate + Sulfur-carrier protein + 2 H2O (R10247, EC 2.8.1.10). Catalysed by thiazole synthase: I4484_20000.
(5) 2-[(2R,5Z)-2-Carboxy-4-methylthiazol-5(2H)-ylidene]ethyl phosphate => 2-(2-Carboxy-4-methylthiazol-5-yl)ethyl phosphate. Reaction R09977. No gene is listed for this step.
(6) New starting compound: Aminoimidazole ribotide => 4-Amino-2-methyl-5-(phosphooxymethyl)pyrimidine. Aminoimidazole ribotide + S-Adenosyl-L-methionine <=> 4-Amino-2-methyl-5-(phosphooxymethyl)pyrimidine + 5'-Deoxyadenosine + L-Methionine + Formate + CO (R03472, EC 4.1.99.17). Catalysed by phosphomethylpyrimidine synthase: thiC (I4484_06300).
(7) 4-Amino-2-methyl-5-(phosphooxymethyl)pyrimidine => 4-Amino-5-hydroxymethyl-2-methylpyrimidine diphosphate. ATP + 4-Amino-2-methyl-5-(phosphooxymethyl)pyrimidine <=> ADP + 4-Amino-5-hydroxymethyl-2-methylpyrimidine diphosphate (R04509, EC 2.7.4.7). Catalysed by hydroxymethylpyrimidine/phosphomethylpyrimidine kinase: thiD (I4484_19920).
(8) 4-Amino-5-hydroxymethyl-2-methylpyrimidine diphosphate + 2-(2-Carboxy-4-methylthiazol-5-yl)ethyl phosphate => Thiamin monophosphate. 4-Amino-5-hydroxymethyl-2-methylpyrimidine diphosphate + 2-(2-Carboxy-4-methylthiazol-5-yl)ethyl phosphate <=> Thiamin monophosphate + Diphosphate + CO2 (R10712, EC 2.5.1.3). Catalysed by thiamine-phosphate pyrophosphorylase: thiE (I4484_01575).
(9) Thiamin monophosphate => Thiamin diphosphate. ATP + Thiamin monophosphate <=> ADP + Thiamin diphosphate (R00617, EC 2.7.4.16). Catalysed by thiamine-monophosphate kinase: thiL (I4484_15350).

[Thiamine salvage pathway, HMP/HET => TMP (module M00899, partly present)]
(1) 5-(2-Hydroxyethyl)-4-methylthiazole => 4-Methyl-5-(2-phosphooxyethyl)thiazole. Reaction R04448. No gene is listed for this step.
(2) New starting compound: 4-Amino-5-hydroxymethyl-2-methylpyrimidine => 4-Amino-2-methyl-5-(phosphooxymethyl)pyrimidine. ATP + 4-Amino-5-hydroxymethyl-2-methylpyrimidine <=> ADP + 4-Amino-2-methyl-5-(phosphooxymethyl)pyrimidine (R03471, EC 2.7.1.49). Catalysed by hydroxymethylpyrimidine/phosphomethylpyrimidine kinase: thiD.
(3) 4-Amino-2-methyl-5-(phosphooxymethyl)pyrimidine => 4-Amino-5-hydroxymethyl-2-methylpyrimidine diphosphate. Reaction R04509 (thiD), as in step 7 of module M00895.
(4) 4-Amino-5-hydroxymethyl-2-methylpyrimidine diphosphate + 4-Methyl-5-(2-phosphooxyethyl)thiazole => Thiamin monophosphate. 4-Amino-5-hydroxymethyl-2-methylpyrimidine diphosphate + 4-Methyl-5-(2-phosphooxyethyl)thiazole <=> Diphosphate + Thiamin monophosphate (R03223, EC 2.5.1.3). Catalysed by thiamine-phosphate pyrophosphorylase: thiE.

[Further reactions]
  Thiamin monophosphate => Thiamine. Thiamin monophosphate + H2O <=> Thiamine + Orthophosphate (R02135, EC 3.1.3.100). Catalysed by ribosome biogenesis GTPase / thiamine phosphate phosphatase: rsgA (I4484_14890).
  Thiamin diphosphate => Thiamin monophosphate. Thiamin diphosphate + H2O <=> Thiamin monophosphate + Orthophosphate (R00615, EC 3.6.1.-). Catalysed by ribosome biogenesis GTPase / thiamine phosphate phosphatase: rsgA.
  Thiamin diphosphate => Thiamin triphosphate. Thiamin diphosphate + ADP <=> Thiamin triphosphate + AMP (R11319, EC 2.7.4.3). Catalysed by adenylate kinase: adk (I4484_04315).
  Thiamine => 4-Amino-5-hydroxymethyl-2-methylpyrimidine + 5-(2-Hydroxyethyl)-4-methylthiazole. Thiamine + H2O <=> 4-Amino-5-hydroxymethyl-2-methylpyrimidine + 5-(2-Hydroxyethyl)-4-methylthiazole + H+ (R02133, EC 3.5.99.2). Catalysed by thiaminase (transcriptional activator TenA): tenA (I4484_06305).
  4-Amino-5-aminomethyl-2-methylpyrimidine => 4-Amino-5-hydroxymethyl-2-methylpyrimidine. 4-Amino-5-aminomethyl-2-methylpyrimidine + H2O <=> 4-Amino-5-hydroxymethyl-2-methylpyrimidine + Ammonia (R09993, EC 3.5.99.2). Catalysed by thiaminase (transcriptional activator TenA): tenA.
  D-Glyceraldehyde 3-phosphate + Pyruvate => 1-Deoxy-D-xylulose 5-phosphate. Pyruvate + D-Glyceraldehyde 3-phosphate <=> 1-Deoxy-D-xylulose 5-phosphate + CO2 (R05636, EC 2.2.1.7). Catalysed by 1-deoxy-D-xylulose-5-phosphate synthase: dxs (I4484_00585).
  [Enzyme]-cysteine + L-Cysteine => [Enzyme]-S-sulfanylcysteine. [Enzyme]-cysteine + L-Cysteine <=> [Enzyme]-S-sulfanylcysteine + L-Alanine (R07460, EC 2.8.1.7). Catalysed by cysteine desulfurase: I4484_17670.
